One subsystem of The Consensus Genome-Scale Metabolic Model of Yeast (hongzhonglu/digital_cell_course), a genome-scale metabolic model of Saccharomyces cerevisiae S288C: 102 reactions and 19 genes.

reaction | equation | compartment | EC | gene rule | PMID
3-hexaprenyl-4,5-dihydroxybenzoate transport | 3-hexaprenyl-4,5-dihydroxybenzoic acid [cytoplasm] ⇌ 3-hexaprenyl-4,5-dihydroxybenzoic acid [mitochondrion] | several | - | - | 11583838
ADP/ATP transporter | ADP [cytoplasm] + ATP [mitochondrion] ⇌ ADP [mitochondrion] + ATP [cytoplasm] | several | - | PET9 [YBL030C] or AAC3 [YBR085W] or AAC1 [YMR056C] | 22672422, 7003152, 14998997
coenzyme A transport | coenzyme A [cytoplasm] → coenzyme A [mitochondrion] | several | - | LEU5 [YHR002W] | 11158296
D-lactate transport | (R)-lactate [cytoplasm] + H+ [cytoplasm] → (R)-lactate [mitochondrion] + H+ [mitochondrion] | several | - | - | 14871487
D-lactate/pyruvate antiport | (R)-lactate [cytoplasm] + pyruvate [mitochondrion] ⇌ (R)-lactate [mitochondrion] + pyruvate [cytoplasm] | several | - | - | 14871487
iron (II) transport | iron(2+) [cytoplasm] → iron(2+) [mitochondrion] | several | - | MRS3 [YJL133W] or MRS4 [YKR052C] | 9660806
isopentenyl diphosphate transport | isopentenyl diphosphate [cytoplasm] ⇌ isopentenyl diphosphate [mitochondrion] | several | - | - | 11583838
L-glutamate transport | L-glutamate [cytoplasm] → L-glutamate [mitochondrion] | several | - | AGC1 [YPR021C] | 14622413
ornithine transport | H+ [cytoplasm] + ornithine [mitochondrion] → H+ [mitochondrion] + ornithine [cytoplasm] | several | - | ORT1 [YOR130C] | 10428783
pentaprenyl diphosphate transport | pentaprenyl diphosphate [cytoplasm] ⇌ pentaprenyl diphosphate [mitochondrion] | several | - | - | 11583838
S-adenosyl-L-methionine transport | S-adenosyl-L-methionine [cytoplasm] ⇌ S-adenosyl-L-methionine [mitochondrion] | several | - | PET8 [YNL003C] | 14609944
succinate-fumarate transport | fumarate [mitochondrion] + succinate [cytoplasm] → fumarate [cytoplasm] + succinate [mitochondrion] | several | - | SFC1 [YJR095W] | 9395087
2-dehydro-3-deoxy-D-arabino-heptonate7-phohsphate transport | 7-phospho-2-dehydro-3-deoxy-D-arabino-heptonic acid [cytoplasm] ⇌ 7-phospho-2-dehydro-3-deoxy-D-arabino-heptonic acid [mitochondrion] | several | - | - | -
2-dehydropantoate transport | 2-dehydropantoate [cytoplasm] ⇌ 2-dehydropantoate [mitochondrion] | several | - | - | -
2-isopropylmalate transport | 2-isopropylmalate [cytoplasm] ⇌ 2-isopropylmalate [mitochondrion] | several | - | OAC1 [YKL120W] | -
2-methyl-1-butanol transport | 2-methylbutanol [cytoplasm] ⇌ 2-methylbutanol [mitochondrion] | several | - | - | -
2-methylbutanal transport | 2-methylbutanal [cytoplasm] ⇌ 2-methylbutanal [mitochondrion] | several | - | - | -
2-methylpropanal transport | isobutyraldehyde [cytoplasm] ⇌ isobutyraldehyde [mitochondrion] | several | - | - | -
2-oxobutanoate transporter | 2-oxobutanoate [cytoplasm] ⇌ 2-oxobutanoate [mitochondrion] | several | - | AQR1 [YNL065W] or JEN1 [YKL217W] | -
2-phenylethanol transport | 2-phenylethanol [mitochondrion] ⇌ 2-phenylethanol [cytoplasm] | several | - | - | -
3-carboxy-4-methyl-2-oxopentanoate transport | (2S)-2-isopropyl-3-oxosuccinate [cytoplasm] ⇌ (2S)-2-isopropyl-3-oxosuccinate [mitochondrion] | several | - | - | -
3-methyl-2-oxopentanoate transport | (S)-3-methyl-2-oxopentanoate [cytoplasm] ⇌ (S)-3-methyl-2-oxopentanoate [mitochondrion] | several | - | - | -
3-methylbutanal transport | 3-methylbutanal [cytoplasm] ⇌ 3-methylbutanal [mitochondrion] | several | - | - | -
3-octaprenyl-4-hydroxybenzoate transport | 3-hexaprenyl-4-hydroxybenzoic acid [cytoplasm] ⇌ 3-hexaprenyl-4-hydroxybenzoic acid [mitochondrion] | several | - | - | -
4-aminobenzoate transport | 4-aminobenzoate [cytoplasm] ⇌ 4-aminobenzoate [mitochondrion] | several | - | - | -
4-aminobutanal transport | 4-aminobutanal [cytoplasm] ⇌ 4-aminobutanal [mitochondrion] | several | - | - | -
4-aminobutyrate transport | gamma-aminobutyrate [cytoplasm] ⇌ gamma-aminobutyrate [mitochondrion] | several | - | - | -
4-hydroxy-2-oxoglutarate transport | 4-hydroxy-2-oxoglutarate [cytoplasm] ⇌ 4-hydroxy-2-oxoglutarate [mitochondrion] | several | - | - | -
4-hydroxybenzoate transport | 4-hydroxybenzoate [cytoplasm] ⇌ 4-hydroxybenzoate [mitochondrion] | several | - | - | -
5-aminolevulinate transport | 5-aminolevulinate [cytoplasm] ⇌ 5-aminolevulinate [mitochondrion] | several | - | - | -
acetaldehyde transport | acetaldehyde [mitochondrion] ⇌ acetaldehyde [cytoplasm] | several | - | - | -
adenine transport | adenine [cytoplasm] ⇌ adenine [mitochondrion] | several | - | - | -
asparagine transport | L-asparagine [cytoplasm] → L-asparagine [mitochondrion] | several | - | GNP1 [YDR508C] | -
CO2 transport | carbon dioxide [cytoplasm] ⇌ carbon dioxide [mitochondrion] | several | - | - | -
D-erythrose 4-phosphate transport | D-erythrose 4-phosphate [cytoplasm] ⇌ D-erythrose 4-phosphate [mitochondrion] | several | - | - | -
dhnpt transport | 7,8-dihydroneopterin [cytoplasm] ⇌ 7,8-dihydroneopterin [mitochondrion] | several | - | - | -
dihydrofolate transport | dihydrofolic acid [cytoplasm] ⇌ dihydrofolic acid [mitochondrion] | several | - | - | -
dihydropteroate transport | 7,8-dihydropteroate [cytoplasm] ⇌ 7,8-dihydropteroate [mitochondrion] | several | - | - | -
dihydroxyacetone phosphate transport | dihydroxyacetone phosphate [mitochondrion] ⇌ dihydroxyacetone phosphate [cytoplasm] | several | - | - | 22672422
ethanol transport, mitochondrial | ethanol [cytoplasm] ⇌ ethanol [mitochondrion] | several | - | - | -
farnesyl diphosphate transport | farnesyl diphosphate [cytoplasm] ⇌ farnesyl diphosphate [mitochondrion] | several | - | - | -
formate transport | formate [mitochondrion] → formate [cytoplasm] | several | - | - | -
glycerol-3-phosphate shuttle | glycerol 3-phosphate [cytoplasm] ⇌ glycerol 3-phosphate [mitochondrion] | several | - | - | 22672422
glycine transport | L-glycine [cytoplasm] ⇌ L-glycine [mitochondrion] | several | - | YMC1 [YPR058W] | -
glycoaldehyde transport | glycolaldehyde [cytoplasm] ⇌ glycolaldehyde [mitochondrion] | several | - | - | -
guanine transport | guanine [cytoplasm] ⇌ guanine [mitochondrion] | several | - | - | -
guanosine transport | guanosine [cytoplasm] → guanosine [mitochondrion] | several | - | - | -
hydroxymethylglutaryl-CoA transport | 3-hydroxy-3-methylglutaryl-CoA [cytoplasm] ⇌ 3-hydroxy-3-methylglutaryl-CoA [mitochondrion] | several | - | - | -
indole-3-acetaldehyde transport | indol-3-ylacetaldehyde [cytoplasm] ⇌ indol-3-ylacetaldehyde [mitochondrion] | several | - | - | -
indole-3-acetate transport | indole-3-acetate [cytoplasm] ⇌ indole-3-acetate [mitochondrion] | several | - | - | -
isoamyl alcohol transport | isoamylol [cytoplasm] ⇌ isoamylol [mitochondrion] | several | - | - | -
isobutyl alcohol transport | isobutanol [cytoplasm] ⇌ isobutanol [mitochondrion] | several | - | - | -
L-alanine transport | L-alanine [mitochondrion] → L-alanine [cytoplasm] | several | - | - | -
L-erythro-4-hydroxyglutamate transport | erythro-4-hydroxy-L-glutamic acid [cytoplasm] ⇌ erythro-4-hydroxy-L-glutamic acid [mitochondrion] | several | - | - | -
L-isoleucine transport | L-isoleucine [mitochondrion] → L-isoleucine [cytoplasm] | several | - | - | -
L-proline transport | L-proline [cytoplasm] ⇌ L-proline [mitochondrion] | several | - | - | -
methionine transport | L-methionine [mitochondrion] → L-methionine [cytoplasm] | several | - | GNP1 [YDR508C] | -
NH3 transport | ammonium [cytoplasm] ⇌ ammonium [mitochondrion] | several | - | - | -
O2 transport | oxygen [cytoplasm] ⇌ oxygen [mitochondrion] | several | - | - | -
panthetheine 4'-phosphate transport | pantetheine 4'-phosphate [cytoplasm] ⇌ pantetheine 4'-phosphate [mitochondrion] | several | - | - | -
phenylacetaldehyde transport | phenylacetaldehyde [cytoplasm] ⇌ phenylacetaldehyde [mitochondrion] | several | - | - | -
phenylalanine transport | L-phenylalanine [cytoplasm] → L-phenylalanine [mitochondrion] | several | - | - | -
protoporphyrinogen IX transport | protoporphyrinogen [cytoplasm] ⇌ protoporphyrinogen [mitochondrion] | several | - | - | -
PRPP transport | PRPP [cytoplasm] ⇌ PRPP [mitochondrion] | several | - | - | -
pyrophosphate transport | diphosphate [cytoplasm] ⇌ diphosphate [mitochondrion] | several | - | - | -
quinolinate transport | quinolinate [cytoplasm] ⇌ quinolinate [mitochondrion] | several | - | - | -
riboflavin transport | riboflavin [cytoplasm] → riboflavin [mitochondrion] | several | - | - | -
S-adenosyl-L-homocysteine transport | S-adenosyl-L-homocysteine [cytoplasm] ⇌ S-adenosyl-L-homocysteine [mitochondrion] | several | - | - | -
serine transport | L-serine [cytoplasm] ⇌ L-serine [mitochondrion] | several | - | GNP1 [YDR508C] | -
threonine transport | L-threonine [cytoplasm] → L-threonine [mitochondrion] | several | - | GNP1 [YDR508C] | -
tryptophan transport | L-tryptophan [cytoplasm] → L-tryptophan [mitochondrion] | several | - | - | -
tryptophol transport | tryptophol [cytoplasm] ⇌ tryptophol [mitochondrion] | several | - | - | -
tyrosine transport | L-tyrosine [cytoplasm] → L-tyrosine [mitochondrion] | several | - | - | -
valine transport | L-valine [cytoplasm] ⇌ L-valine [mitochondrion] | several | - | - | -
water diffusion | H2O [cytoplasm] ⇌ H2O [mitochondrion] | several | - | - | -
proton leak | H+ [cytoplasm] → H+ [mitochondrion] | several | - | - | 22672422
heme a transport | heme a [mitochondrion] ⇌ heme a [cytoplasm] | several | - | - | -
N-acetyl-L-glutamate transport | N-acetyl-L-glutamate [cytoplasm] ⇌ N-acetyl-L-glutamate [mitochondrion] | several | - | - | -
nicotinate transport | H+ [cytoplasm] + nicotinate [cytoplasm] ⇌ H+ [mitochondrion] + nicotinate [mitochondrion] | several | - | - | -
propionyl-CoA transport | ATP [cytoplasm] + H2O [cytoplasm] + propionyl-CoA [cytoplasm] → ADP [mitochondrion] + H+ [mitochondrion] + phosphate [mitochondrion] + propionyl-CoA [mitochondrion] | several | - | - | -
oleate transport | oleate [cytoplasm] ⇌ oleate [mitochondrion] | several | - | - | -
L-glutamine transport | L-glutamine [cytoplasm] ⇌ L-glutamine [mitochondrion] | several | - | - | -
O-acetyl-L-serine transport | O-acetyl-L-serine [cytoplasm] ⇌ O-acetyl-L-serine [mitochondrion] | several | - | - | -
hydrogen sulfide transport | hydrogen sulfide [cytoplasm] ⇌ hydrogen sulfide [mitochondrion] | several | - | - | -
L-cysteinylglycine transport | H+ [cytoplasm] + L-cysteinylglycine [cytoplasm] ⇌ H+ [mitochondrion] + L-cysteinylglycine [mitochondrion] | several | - | - | -
thiosulfate transport | thiosulfate [cytoplasm] ⇌ thiosulfate [mitochondrion] | several | - | - | -
sulphite transport | sulphite [cytoplasm] ⇌ sulphite [mitochondrion] | several | - | - | -
ethyl hexanoate transport, mitochondrial | ethyl hexanoate [mitochondrion] ⇌ ethyl hexanoate [cytoplasm] | several | - | - | -
ethyl octanoate transport, mitochondrial | ethyl octanoate [mitochondrion] ⇌ ethyl octanoate [cytoplasm] | several | - | - | -
ethyl butanoate transport, mitochondrial | ethyl butanoate [mitochondrion] ⇌ ethyl butanoate [cytoplasm] | several | - | - | -
hexyl acetate transport, mitochondrial | hexyl acetate [mitochondrion] → hexyl acetate [cytoplasm] | several | - | - | -
ethyl decanoate transport, mitochondrial | ethyl decanoate [mitochondrion] → ethyl decanoate [cytoplasm] | several | - | - | -
ethyl acetate transport, mitochondrial | ethyl acetate [mitochondrion] → ethyl acetate [cytoplasm] | several | - | - | -
1-propyl alcohol transport, mitochondrial | propanol [mitochondrion] ⇌ propanol [cytoplasm] | several | - | - | -
methionol transport, mitochondrial | methionol [mitochondrion] ⇌ methionol [cytoplasm] | several | - | - | -
tyrosol transport, mitochondrial | tyrosol [mitochondrion] ⇌ tyrosol [cytoplasm] | several | - | - | -
ethyl propionate transport, mitochondrial | ethyl propionate [mitochondrion] ⇌ ethyl propionate [cytoplasm] | several | - | - | -
polyphosphate transport, c-m | H+ [cytoplasm] + polyphosphate [cytoplasm] ⇌ H+ [mitochondrion] + polyphosphate [mitochondrion] | several | - | - | -
2-oxoadipate and 2-oxoglutarate transport | 2-oxoadipic acid [mitochondrion] + 2-oxoglutarate [cytoplasm] ⇌ 2-oxoadipic acid [cytoplasm] + 2-oxoglutarate [mitochondrion] | several | - | ODC2 [YOR222W] or ODC1 [YPL134C] | 16844075, 11013234
AKG transporter, mitochonrial | 2-oxoglutarate [cytoplasm] + citrate [mitochondrion] ⇌ 2-oxoglutarate [mitochondrion] + citrate [cytoplasm] | several | - | YHM2 [YMR241W] | 20371607
oxoglutarate/malate exchange | (S)-malate [cytoplasm] + 2-oxoglutarate [mitochondrion] → (S)-malate [mitochondrion] + 2-oxoglutarate [cytoplasm] | several | - | ODC2 [YOR222W] or ODC1 [YPL134C] | 16844075
citrate transport | citrate [cytoplasm] + phosphoenolpyruvate [mitochondrion] ⇌ citrate [mitochondrion] + phosphoenolpyruvate [cytoplasm] | several | - | CTP1 [YBR291C] | -

Genes: ODC2, ODC1, PET9, AAC3, AAC1, YHM2, CTP1, LEU5, MRS3, MRS4, AGC1, ORT1, PET8, SFC1, OAC1, AQR1, JEN1, GNP1, YMC1

Subsystem: Transport [c, m]